Thiamine metabolism - Brucella abortus bv. 2 86/8/59
KEGG pathway babo00730
Organism: Brucella abortus bv. 2 86/8/59 (Prokaryotes > Bacteria > Alphaproteobacteria > Brucella)
Projected from a reference pathway through KEGG orthologs, so not all of it need apply to this organism.
Class: Metabolism > Metabolism of cofactors and vitamins

[Thiamine salvage pathway, HMP/HET => TMP (module M00899, partly present)]
(1) 5-(2-Hydroxyethyl)-4-methylthiazole => 4-Methyl-5-(2-phosphooxyethyl)thiazole. Reaction R04448. No gene is listed for this step.
(2) New starting compound: 4-Amino-5-hydroxymethyl-2-methylpyrimidine => 4-Amino-2-methyl-5-(phosphooxymethyl)pyrimidine. ATP + 4-Amino-5-hydroxymethyl-2-methylpyrimidine <=> ADP + 4-Amino-2-methyl-5-(phosphooxymethyl)pyrimidine (R03471, EC 2.7.1.49). Catalysed by hydroxymethylpyrimidine/phosphomethylpyrimidine kinase: thiD (DK55_231).
(3) 4-Amino-2-methyl-5-(phosphooxymethyl)pyrimidine => 4-Amino-5-hydroxymethyl-2-methylpyrimidine diphosphate. ATP + 4-Amino-2-methyl-5-(phosphooxymethyl)pyrimidine <=> ADP + 4-Amino-5-hydroxymethyl-2-methylpyrimidine diphosphate (R04509, EC 2.7.4.7). Catalysed by hydroxymethylpyrimidine/phosphomethylpyrimidine kinase: thiD.
(4) 4-Amino-5-hydroxymethyl-2-methylpyrimidine diphosphate + 4-Methyl-5-(2-phosphooxyethyl)thiazole => Thiamin monophosphate. 4-Amino-5-hydroxymethyl-2-methylpyrimidine diphosphate + 4-Methyl-5-(2-phosphooxyethyl)thiazole <=> Diphosphate + Thiamin monophosphate (R03223, EC 2.5.1.3). Catalysed by thiamine-phosphate pyrophosphorylase: DK55_1672, thiE (DK55_227).

[Further reactions]
1-Deoxy-D-xylulose 5-phosphate + Iminoglycine + Thiocarboxy-[sulfur-carrier protein] => 2-[(2R,5Z)-2-Carboxy-4-methylthiazol-5(2H)-ylidene]ethyl phosphate. 1-Deoxy-D-xylulose 5-phosphate + Iminoglycine + Thiocarboxy-[sulfur-carrier protein] <=> 2-[(2R,5Z)-2-Carboxy-4-methylthiazol-5(2H)-ylidene]ethyl phosphate + Sulfur-carrier protein + 2 H2O (R10247, EC 2.8.1.10). Catalysed by thiazole synthase: DK55_228.
4-Amino-5-hydroxymethyl-2-methylpyrimidine diphosphate + 2-(2-Carboxy-4-methylthiazol-5-yl)ethyl phosphate => Thiamin monophosphate. 4-Amino-5-hydroxymethyl-2-methylpyrimidine diphosphate + 2-(2-Carboxy-4-methylthiazol-5-yl)ethyl phosphate <=> Thiamin monophosphate + Diphosphate + CO2 (R10712, EC 2.5.1.3). Catalysed by thiamine-phosphate pyrophosphorylase: DK55_1672, thiE.
Glycine => Iminoglycine. Glycine + Oxygen <=> Iminoglycine + Hydrogen peroxide (R07463, EC 1.4.3.19). Catalysed by glycine oxidase: thiO (DK55_230).
Thiamin monophosphate => Thiamine. Thiamin monophosphate + H2O <=> Thiamine + Orthophosphate (R02135, EC 3.1.3.1). Catalysed by alkaline phosphatase: phoA (DK55_1200).
Thiamine => Thiamin diphosphate. ATP + Thiamine <=> AMP + Thiamin diphosphate (R00619, EC 2.7.6.2). Catalysed by thiamine pyrophosphokinase: DK55_1715.
Thiamin diphosphate => Thiamin triphosphate. Thiamin diphosphate + ADP <=> Thiamin triphosphate + AMP (R11319, EC 2.7.4.3). Catalysed by adenylate kinase: DK55_1211, DK55_743.
Thiamine => 4-Amino-5-hydroxymethyl-2-methylpyrimidine + 5-(2-Hydroxyethyl)-4-methylthiazole. Thiamine + H2O <=> 4-Amino-5-hydroxymethyl-2-methylpyrimidine + 5-(2-Hydroxyethyl)-4-methylthiazole + H+ (R02133, EC 3.5.99.2). Catalysed by thiaminase (transcriptional activator TenA): tenA (DK55_225).
4-Amino-5-aminomethyl-2-methylpyrimidine => 4-Amino-5-hydroxymethyl-2-methylpyrimidine. 4-Amino-5-aminomethyl-2-methylpyrimidine + H2O <=> 4-Amino-5-hydroxymethyl-2-methylpyrimidine + Ammonia (R09993, EC 3.5.99.2). Catalysed by thiaminase (transcriptional activator TenA): tenA.
D-Glyceraldehyde 3-phosphate + Pyruvate => 1-Deoxy-D-xylulose 5-phosphate. Pyruvate + D-Glyceraldehyde 3-phosphate <=> 1-Deoxy-D-xylulose 5-phosphate + CO2 (R05636, EC 2.2.1.7). Catalysed by 1-deoxy-D-xylulose-5-phosphate synthase: dxs (DK55_471).
[Enzyme]-cysteine + L-Cysteine => [Enzyme]-S-sulfanylcysteine. [Enzyme]-cysteine + L-Cysteine <=> [Enzyme]-S-sulfanylcysteine + L-Alanine (R07460, EC 2.8.1.7). Catalysed by cysteine desulfurase: DK55_935.
